Pathway: Glyoxylate and dicarboxylate metabolism - Streptococcus suis T15
KEGG pathway ssui00630
Organism: Streptococcus suis T15 (Prokaryotes > Bacteria > Bacilli > Streptococcus)
Derived from the reference map by orthology, which does not show that the pathway is active here.
Class: Metabolism > Carbohydrate metabolism

Reactions
- Acetyl-CoA => Acetoacetyl-CoA. 2 Acetyl-CoA <=> CoA + Acetoacetyl-CoA (R00238, EC 2.3.1.9). Catalysed by acetyl-CoA C-acetyltransferase: atoB (T15_1653).
- 2-Phosphoglycolate => Glycolate. 2-Phosphoglycolate + H2O <=> Glycolate + Orthophosphate (R01334, EC 3.1.3.18). Catalysed by phosphoglycolate phosphatase: gph (T15_1526).
- Glycine => L-Serine. 5,10-Methylenetetrahydrofolate + Glycine + H2O <=> Tetrahydrofolate + L-Serine (R00945, EC 2.1.2.1). Catalysed by glycine hydroxymethyltransferase: glyA (T15_1111).
- Glycine => Ammonia. Glycine + Tetrahydrofolate + NAD+ <=> 5,10-Methylenetetrahydrofolate + Ammonia + CO2 + NADH + H+ (R01221, EC 1.4.1.27). Catalysed by dihydrolipoyl dehydrogenase: lpd (T15_1896).
- Acetyl-CoA + Oxaloacetate <=> Citrate. Citrate + CoA <=> Acetyl-CoA + H2O + Oxaloacetate (R00351, EC 2.3.3.5). Catalysed by 2-methylcitrate synthase: gltA (T15_0754).
- Citrate <=> cis-Aconitate. Citrate <=> cis-Aconitate + H2O (R01325, EC 4.2.1.3). Catalysed by aconitate hydratase A / 2-methylisocitrate dehydratase: acnA (T15_0753).
- cis-Aconitate <=> Isocitrate. Isocitrate <=> cis-Aconitate + H2O (R01900, EC 4.2.1.3). Catalysed by aconitate hydratase A / 2-methylisocitrate dehydratase: acnA.
- L-Glutamate => L-Glutamine. ATP + L-Glutamate + Ammonia <=> ADP + Orthophosphate + L-Glutamine (R00253, EC 6.3.1.2). Catalysed by glutamine synthetase: glnA (T15_0148).
- D-Glycerate => 2-Phospho-D-glycerate. D-Glycerate + ATP <=> 2-Phospho-D-glycerate + ADP (R08572, EC 2.7.1.165). Catalysed by glycerate 2-kinase: glxK (T15_1525).
- 4-Hydroxy-2-oxoglutarate <=> Pyruvate + Glyoxylate (R00470, EC 4.1.3.42). Catalysed by 2-dehydro-3-deoxyphosphogluconate aldolase / (4S)-4-hydroxy-2-oxoglutarate aldolase: eda (T15_0740), T15_0793.
